One subsystem of AGORA2 Streptococcus mutans 2ST1, a genome-scale metabolic model of Streptococcus mutans 2ST1, version 2.01: 13 reactions and 15 genes.

1. ATP:Sedoheptulose 1-Phosphotransferase, EC 2.7.1.3
   Sedoheptulose + ATP ⇌ Sedoheptulose 1-phosphate + ADP + proton  (cytosol)
   Genes: SMU29_RS03350

2. Phosphopentomutase, EC 5.4.2.-, 5.4.2.2, 5.4.2.7
   alpha-D-Ribose 1-phosphate ⇌ alpha-D-Ribose 5-phosphate  (cytosol)
   Genes: WP_002273815.1 or SMU29_RS05095

3. Phosphoribosylpyrophosphate Synthetase, EC 2.7.6.1
   ATP + alpha-D-Ribose 5-phosphate ⇌ AMP + proton + 5-Phospho-alpha-D-ribose 1-diphosphate  (cytosol)
   Genes: SMU29_RS05935 or SMU29_RS02775

4. Ribose-5-Phosphate Isomerase, EC 5.3.1.6
   alpha-D-Ribose 5-phosphate ⇌ D-ribulose 5-phosphate(2-)  (cytosol)
   Genes: 857148.3.888_39.peg

5. Ribulose 5-Phosphate 3-Epimerase, EC 5.1.3.1
   D-ribulose 5-phosphate(2-) ⇌ D-xylulose 5-phosphate(2-)  (cytosol)
   Genes: (WP_002270334.1 or SMU29_RS07850) or (WP_002273832.1 or SMU29_RS04860)

6. Transketolase, EC 2.2.1.1
   alpha-D-Ribose 5-phosphate + D-xylulose 5-phosphate(2-) ⇌ Glyceraldehyde 3-phosphate + Sedoheptulose 7-phosphate  (cytosol)
   Genes: 857148.3.1636_42.peg

7. 2-Deoxy-D-ribose-5-phosphate acetaldehyde-lyase, EC 4.1.2.4
   2-deoxy-D-ribose 5-phosphate(2-) ⇌ Acetaldehyde + Glyceraldehyde 3-phosphate  (cytosol)
   Genes: SMU29_RS03335

8. Transketolase, EC 2.2.1.1
   D-Erythrose 4-phosphate + D-xylulose 5-phosphate(2-) ⇌ D-Fructose 6-phosphate + Glyceraldehyde 3-phosphate  (cytosol)
   Genes: 857148.3.1636_42.peg

9. ATPSedoheptulose 7-phosphate 1-phosphotransferase, EC 2.7.1.11
   ATP + Sedoheptulose 7-phosphate → ADP + proton + Sedoheptulose 1,7-bisphosphate  (cytosol)
   Genes: SMU29_RS01915

10. Sedoheptulose 1,7-bisphosphate D-glyceraldehyde-3-phosphate-lyase, EC 4.1.2.13
   Sedoheptulose 1,7-bisphosphate ⇌ Dihydroxyacetone phosphate + D-Erythrose 4-phosphate  (cytosol)
   Genes: SMU29_RS08585 or SMU29_RS02110

11. Xylitol Dehydrogenase (D-Xyulose-Forming), EC 1.1.1.9
   Nicotinamide adenine dinucleotide + xylitol ⇌ proton + Nicotinamide adenine dinucleotide - reduced + D-xylulose  (cytosol)

12. Xylulokinase, EC 2.7.1.17
   ATP + D-xylulose → ADP + proton + D-xylulose 5-phosphate(2-)  (cytosol)

13. 2-Deoxy-D-Ribose 1-Phosphate 1, 5-Phosphomutase Ec:5.4.2.7
   2-Deoxy-D-ribose 1-phosphate ⇌ 2-deoxy-D-ribose 5-phosphate(2-)  (cytosol)
   Genes: SMU29_RS05095 or WP_002273815.1

Subsystem: Pentose phosphate pathway